One subsystem of P2_F9 (Mvgnu/glyclact), a genome-scale metabolic model of an organism or community that the file does not name: 3 reactions and 3 genes.
The model file names no subsystems; reactions are grouped by the subsystem or pathway that their identifiers have in BiGG, VMH, KEGG or MetaCyc, so a group may be only a fragment of its pathway.

reaction | equation | compartment | EC | gene rule | PMID
Alpha glucosidase | H2O + Maltose -> 2 D-Glucose | cytosol | 3.2.1.20 | MMFFGEPD_00363 or MMFFGEPD_04185 | -
Maltose 6  phosphate glucosidase | H2O + Maltose 6'-phosphate <-> D-Glucose 6-phosphate + D-Glucose | cytosol | 3.2.1.122 | - | -
MNXR86162 | Maltose + Phosphate -> H2O + Maltose 6'-phosphate | cytosol | - | MMFFGEPD_03137 | -

Genes: MMFFGEPD_00363, MMFFGEPD_04185, MMFFGEPD_03137

Subsystem: Starch and sucrose metabolism